Lactobacillus plantarum strain PS128 (Tjmoutinho/Lactobacillus): Glutathione metabolism
Organism: Lactiplantibacillus plantarum
5 reactions and 5 genes.
The model file names no subsystems; reactions are grouped by the subsystem or pathway that their identifiers have in BiGG, VMH, KEGG or MetaCyc, so a group may be only a fragment of its pathway.

1. L-cysteinylglycine dipeptidase, EC 3.4.11.1, 3.4.11.2, 3.4.11.23
   H2O + Cys-Gly <=> Glycine + L-Cysteine  (cytosol)
   Genes: 1590_._148_._peg_._1796 or 1590_._148_._peg_._677

2. gamma-L-Glutamyl-L-cysteine:glycine ligase (ADP-forming), EC 6.3.2.3
   ATP + Glycine + gamma-Glutamylcysteine => ADP + Phosphate + GSH + H+  (cytosol)
   Genes: 1590_._148_._peg_._2413

3. Glutathione:hydrogen-peroxide oxidoreductase, EC 1.11.1.9
   H2O2 + 2 GSH => 2 H2O + Oxidized glutathione  (cytosol)
   Genes: 1590_._148_._peg_._1828 or 1590_._148_._peg_._1828

4. Thiosulfate:thiol sulfurtransferase, EC 2.8.1.3
   2 GSH + H2S2O3 <=> H+ + Sulfite + Oxidized glutathione + H2S  (cytosol)
   Genes: 1590_._148_._peg_._187

5. L-Glutamate:L-cysteine gamma-ligase (ADP-forming), EC 6.3.2.2
   ATP + L-Glutamate + L-Cysteine => ADP + Phosphate + H+ + gamma-Glutamylcysteine  (cytosol)
   Genes: 1590_._148_._peg_._2413